P1_H11 (Mvgnu/glyclact): Carbohydrate Metabolism
Organism: an organism or community that the file does not name
4 reactions and 3 genes.
The model file names no subsystems; reactions are grouped by the subsystem or pathway that their identifiers have in BiGG, VMH, KEGG or MetaCyc, so a group may be only a fragment of its pathway.

1. 6-phospho-beta-galactosidase
   H2O + Lactose-6-phosphate <=> D-Galactose 6-phosphate + Beta-D-Glucose  (cytosol)
   Genes: NHGGOKFI_03154

2. Alpha-D-Glucose 1-epimerase
   D-Glucose <=> Beta-D-Glucose  (cytosol)

3. Acetolactate decarboxylase, EC 4.1.1.5
   (S)-2-Acetolactate + H+ => R Acetoin + CO2  (cytosol)
   Genes: NHGGOKFI_01130

4. Catechol oxygen 2 3-oxidoreductasedecyclizing
   Catechol + O2 => 2-Hydroxymuconate semialdehyde  (cytosol)
   Genes: NHGGOKFI_01848